One subsystem of 241209_NGAM_coef_update_GAM (AzizBenA/iABA974_SoF1_GEM), a genome-scale metabolic model of an organism or community that the file does not name: 9 reactions and 4 genes.
The model file names no subsystems; reactions are grouped by the subsystem or pathway that their identifiers have in BiGG, VMH, KEGG or MetaCyc, so a group may be only a fragment of its pathway.

- H2O + NAD+ + Propanal -> 2 H+ + NADH + Propionate (n-C3:0) in the cytosol. Aldehyde dehydrogenase  propanal  NAD, encoded by AAFOLC_08760.
- Aminoacetaldehyde C2H5NO + H2O + NAD+ -> Glycine + 2 H+ + NADH in the cytosol. Aldehyde dehydrogenase  aminoacetaldehyde  NAD, encoded by AAFOLC_08760.
- H2O + S Methylmalonate semialdehyde + NAD+ -> 2 H+ + Methylmalonate + NADH in the cytosol. Aldehyde dehydrogenase  methylmalonate semialdehyde  NAD, encoded by AAFOLC_08760.
- H2O + NAD+ + Pentanal -> 2 H+ + NADH + Pentanoate in the cytosol. Aldehyde dehydrogenase  pentanal  NAD (EC 1.2.1.19, 1.2.1.24, 1.2.1.3), encoded by AAFOLC_08760.
- H2O + Hexanal + NAD+ -> 2 H+ + Hexanoate (n-C6:0) + NADH in the cytosol. Aldehyde dehydrogenase  hexanal  NAD (EC 1.2.1.3, 1.2.1.36, 1.2.1.48, 1.2.1.5), encoded by AAFOLC_08760.
- L-Arabinose + H+ + NADPH <-> L Arabinitol + NADP+ in the cytosol. Arabinose reductase (EC 1.1.1.2, 1.1.1.21), encoded by AAFOLC_06955.
- Formamide + H2O -> Formate + Ammonium in the cytosol. FORAMD (EC 3.5.1.49), encoded by AAFOLC_17440.
- 2-Inosose + ATP -> ADP + Dihydroxyacetone phosphate + 2 H+ + Malonate semialdehyde in the cytosol. Inositol catabolic reactions  lumped, no gene assigned.
- Dextrin + 2 H2O -> 2 D-Glucose in the cytosol. Maltodextrin glucosidase  dextrin, encoded by AAFOLC_07945.

Genes: AAFOLC_08760, AAFOLC_06955, AAFOLC_17440, AAFOLC_07945

Subsystem: Carbohydrates and related molecules